699034.5 (emmamglass/PATHGENN): Pyrimidine metabolism
Organism: Clostridioides difficile BI1
66 reactions and 62 genes.
The model file names no subsystems; reactions are grouped by the subsystem or pathway that their identifiers have in BiGG, VMH, KEGG or MetaCyc, so a group may be only a fragment of its pathway.
The model names genes by KEGG entries, such as ctc:CTC_01706. These are probably homologs, not this organism's own genes.

1. CARBPSYN-RXN (rxn38060_c), EC 6.3.5.5
   H2O + 2 ATP + L-Glutamine + H2CO3 → Carbamoylphosphate + 2 ADP + Phosphate + L-Glutamate + 2 H+  (cytosol)
   Genes: ctc:CTC_01706 or cdf:CD630_35880 or cdc:CD196_3383 or cdc:CD196_3382 or cdf:CD630_35890 or haxi:HAALTHF_04080n

2. ASPCARBTRANS-RXN (rxn35448_c), EC 2.1.3.2
   L-Aspartate + Carbamoylphosphate → Phosphate + H+ + N-Carbamoyl-L-aspartate  (cytosol)
   Genes: cdf:CD630_01840

3. Dihydroorotase (rxn35449_c), EC 3.5.2.3
   N-Carbamoyl-L-aspartate + H+ ⇌ S-Dihydroorotate + H2O  (cytosol)
   Genes: cdc:CD196_1398 or cdc:CD196_3456 or ful:C4N20_09200

4. Dihydroorotate Dehydrogenase (Ambiguous) (rxn38082_c), EC 1.3.3.1, 1.3.98.1
   O2 + S-Dihydroorotate → Orotate + H2O2  (cytosol)
   Genes: cdc:CD196_1941

5. (S)-Dihydroorotate:Nad+ Oxidoreductase (rxn01361_c), EC 1.3.1.14, 1.3.3.2
   NAD + S-Dihydroorotate ⇌ NADH + H+ + Orotate  (cytosol)
   Genes: roc:HF520_15120 or cdf:CD630_01860 or abi:Aboo_0832 or tsu:Tresu_2513

6. OPRT (rxn38243_c), EC 2.4.2.10
   Orotidylic acid + PPi + H+ ⇌ PRPP + Orotate  (cytosol)
   Genes: cdf:CD630_01870

7. UMP diphosphorylase (rxn29942_c), EC 2.4.2.9
   Uracil + PRPP → PPi + H+ + UMP  (cytosol)
   Genes: cdf:CD630_34790 or cdf:CD630_25950

8. Ump Kinase (rxn32095_c), EC 2.7.4.14, 2.7.4.22, 2.7.4.4
   ATP + H+ + UMP ⇌ ADP + UDP  (cytosol)
   Genes: cdf:CD630_21380 or cdc:CD196_1736

9. Rxnqt-4150 (rxn31059_c), EC 3.1.3.5
   H2O + UMP → Phosphate + Uridine  (cytosol)
   Genes: tco:Theco_1499 or csh:Closa_3590 or caqu:CAQU_08040 or cck:Ccar_23420 or cdc:CD196_2377

10. Uridine:Phosphate Alpha-D-Ribosyltransferase (rxn01366_c), EC 2.4.2.2, 2.4.2.3
   Uridine + Phosphate ⇌ Uracil + Ribose 1-phosphate  (cytosol)
   Genes: cdf:CD630_16600 or cdc:CD196_1085

11. deoxyuridine:orthophosphate 2-deoxy-D-ribosyltransferase (rxn01799_c), EC 2.4.2.1, 2.4.2.23, 2.4.2.3
   Deoxyuridine + Phosphate ⇌ Uracil + deoxyribose-1-phosphate  (cytosol)
   Genes: cdc:CD196_1084 or cdc:CD196_1085 or ols:Olsu_1422

12. Dhu Dehydrogenase (rxn27484_c), EC 1.3.1.2
   NADP + Hydrouracil ⇌ NADPH + H+ + Uracil  (cytosol)

13. Thymidine:Phosphate Deoxy-Alpha-D-Ribosyltransferase (rxn01146_c), EC 2.4.2.2, 2.4.2.4
   Thymidine + Phosphate ⇌ deoxyribose-1-phosphate + Thymine  (cytosol)
   Genes: cdf:CD630_16600 or cdc:CD196_1085

14. 5-Methylcytosine aminohydrolase (rxn01025_c), EC 3.5.4.1
   5-Methylcytosine + H2O + H+ ⇌ Thymine + NH3  (cytosol)
   Genes: loki:Lokiarch_40350

15. Cytidine:orthophosphate alpha-D-ribosyltransferase (rxn01648_c), EC 2.4.2.2
   Cytosine + Ribose 1-phosphate → Cytidine + Phosphate  (cytosol)
   Genes: cdf:CD630_16600 or cdc:CD196_1085

16. Cytidine Deaminase (rxn33463_c), EC 3.5.4.5
   H2O + H+ + Cytidine ⇌ NH3 + Uridine  (cytosol)
   Genes: cdf:CD630_24380 or cdc:CD196_0730

17. ITP:uridine 5'-phosphotransferase (rxn00715_c), EC 2.7.1.48
   ITP + Uridine ⇌ H+ + IDP + UMP  (cytosol)
   Genes: ial:IALB_0134 or cdc:CD196_0498

18. ITP:cytidine 5'-phosphotransferase (rxn00707_c), EC 2.7.1.48
   ITP + Cytidine ⇌ CMP + H+ + IDP  (cytosol)
   Genes: ial:IALB_0134 or cdc:CD196_0498

19. dUTP:uridine 5'-phosphotransferase (rxn01679_c), EC 2.7.1.48
   Uridine + dUTP ⇌ H+ + UMP + dUDP  (cytosol)
   Genes: ial:IALB_0134 or cdc:CD196_0498

20. dGTP:uridine 5'-phosphotransferase (rxn01370_c), EC 2.7.1.48
   dGTP + Uridine ⇌ H+ + UMP + dGDP  (cytosol)
   Genes: ial:IALB_0134 or cdc:CD196_0498

21. GTP:uridine 5'-phosphotransferase (rxn38833_c), EC 2.7.1.48
   GTP + Uridine ⇌ GDP + H+ + UMP  (cytosol)
   Genes: ial:IALB_0134 or cdc:CD196_0498

22. UTP:uridine 5'-phosphotransferase (rxn00712_c), EC 2.7.1.48
   UTP + Uridine ⇌ UDP + H+ + UMP  (cytosol)
   Genes: ial:IALB_0134 or cdc:CD196_0498

23. dCTP:uridine 5'-phosphotransferase (rxn01674_c), EC 2.7.1.48
   Uridine + dCTP ⇌ H+ + UMP + dCDP  (cytosol)
   Genes: ial:IALB_0134 or cdc:CD196_0498

24. dTTP:uridine 5'-phosphotransferase (rxn01516_c), EC 2.7.1.48
   Uridine + TTP ⇌ H+ + UMP + dTDP  (cytosol)
   Genes: ial:IALB_0134 or cdc:CD196_0498

25. ATP:uridine 5'-phosphotransferase (rxn38831_c), EC 2.7.1.48
   ATP + Uridine ⇌ ADP + H+ + UMP  (cytosol)
   Genes: ial:IALB_0134 or cdc:CD196_0498

26. dATP:uridine 5'-phosphotransferase (rxn01129_c), EC 2.7.1.48
   dATP + Uridine ⇌ H+ + UMP + dADP  (cytosol)
   Genes: ial:IALB_0134 or cdc:CD196_0498

27. dATP:cytidine 5'-phosphotransferase (rxn01128_c), EC 2.7.1.48
   dATP + Cytidine ⇌ CMP + H+ + dADP  (cytosol)
   Genes: ial:IALB_0134 or cdc:CD196_0498

28. dTTP:cytidine 5'-phosphotransferase (rxn01515_c), EC 2.7.1.48
   TTP + Cytidine ⇌ CMP + H+ + dTDP  (cytosol)
   Genes: ial:IALB_0134 or cdc:CD196_0498

29. Thymidylate Kinase (rxn33672_c), EC 2.7.4.12, 2.7.4.13, 2.7.4.9
   ATP + H+ + dTMP ⇌ ADP + dTDP  (cytosol)
   Genes: cdf:CD630_35500

30. 2'-Deoxycytidine diphosphate:oxidized-thioredoxin 2'-oxidoreductase (rxn30430_c), EC 1.17.4.1
   CDP + trdrd ⇌ dCDP + H2O + trdox  (cytosol)
   Genes: cdc:CD196_1123 or cdc:CD196_2782 or cdc:CD196_2783

31. Cytidylate Kinase (rxn28376_c), EC 2.7.4.14, 2.7.4.25
   ATP + H+ + dCMP ⇌ ADP + dCDP  (cytosol)
   Genes: cdc:CD196_1736

32. dCTP:cytidine 5'-phosphotransferase (rxn01705_c), EC 2.7.1.48
   dCTP + Cytidine ⇌ CMP + H+ + dCDP  (cytosol)
   Genes: ial:IALB_0134 or cdc:CD196_0498

33. Thioredoxin Reductase (Nadph) (rxn32758_c), EC 1.6.4.5, 1.8.1.9
   trdox + NADPH + H+ ⇌ trdrd + NADP  (cytosol)
   Genes: mkr:MKOR_10210 or pdc:CDIF630_01876 or cdf:CD630_23560 or chy:CHY_0560 or mcht:MCHIJ_41150 or cdf:CD630_21170

34. 2'-Deoxyuridine 5'-diphosphate:oxidized-thioredoxin (rxn30431_c), EC 1.17.4.1
   UDP + trdrd ⇌ dUDP + H2O + trdox  (cytosol)
   Genes: cdc:CD196_1123 or cdc:CD196_2782 or cdc:CD196_2783

35. dUTP:cytidine 5'-phosphotransferase (rxn01706_c), EC 2.7.1.48
   dUTP + Cytidine ⇌ CMP + H+ + dUDP  (cytosol)
   Genes: ial:IALB_0134 or cdc:CD196_0498

36. ATP:dUMP phosphotransferase (rxn30447_c), EC 2.7.4.4, 2.7.4.9
   ATP + H+ + dUMP ⇌ ADP + dUDP  (cytosol)
   Genes: cdf:CD630_35500

37. 2'-Deoxyuridine 5'-Triphosphate:Oxydized-Thioredoxin 2'-Oxidoreductase (rxn05235_c), EC 1.17.4.2
   CTP + trdrd ⇌ H2O + dCTP + trdox  (cytosol)
   Genes: hsd:SD1D_2239

38. 2'-Deoxyuridine 5'-Triphosphate:Oxydized-Thioredoxin 2'-Oxidoreductase (rxn05236_c), EC 1.17.4.2
   UTP + trdrd ⇌ H2O + dUTP + trdox  (cytosol)
   Genes: hsd:SD1D_2239

39. Dutp Pyrophosphatase (rxn32257_c), EC 3.6.1.19, 3.6.1.23
   dUTP + H2O → PPi + 2 H+ + dUMP  (cytosol)
   Genes: fat:DVK85_12320 or ntr:B0W44_04475 or cst:CLOST_0588 or cdf:CD630_24030

40. Dcmp Aminohydrolase (rxn31917_c), EC 3.5.4.12
   dCMP + H2O + H+ ⇌ dUMP + NH3  (cytosol)
   Genes: cdf:CD630_18990 or cdf:CD630_34770

41. 5'-Nucleotidase (Dump) (rxn29956_c), EC 3.1.3.5
   H2O + dUMP → Phosphate + Deoxyuridine  (cytosol)
   Genes: tco:Theco_1499 or csh:Closa_3590 or caqu:CAQU_08040 or cck:Ccar_23420 or cdc:CD196_2377

42. Deoxycytidine aminohydrolase (rxn01800_c), EC 3.5.4.14, 3.5.4.5
   H2O + H+ + Deoxycytidine ⇌ NH3 + Deoxyuridine  (cytosol)
   Genes: cdf:CD630_24380 or cdc:CD196_0730

43. 5,10-Methylenetetrahydrofolate:dUMP C-methyltransferase (rxn32556_c), EC 2.1.1.45
   5-10-Methylenetetrahydrofolate + dUMP → dTMP + Dihydrofolate  (cytosol)
   Genes: cdc:CD196_0055

44. 5'-nucleotidase (dTMP) (rxn29955_c), EC 3.1.3.35, 3.1.3.5
   dTMP + H2O → Phosphate + Thymidine  (cytosol)
   Genes: tco:Theco_1499 or csh:Closa_3590 or caqu:CAQU_08040 or cck:Ccar_23420 or cdc:CD196_2377

45. 5,10-Methylenetetrahydrofolate,Nadph:Dump C-Methyltransferase (rxn04464_c), EC 2.1.1.148
   5-10-Methylenetetrahydrofolate + dUMP + FADH2 ⇌ FAD + Tetrahydrofolate + dTMP  (cytosol)
   Genes: cdf:CD630_00540

46. dGTP:cytidine 5'-phosphotransferase (rxn01510_c), EC 2.7.1.48
   dGTP + Cytidine ⇌ CMP + H+ + dGDP  (cytosol)
   Genes: ial:IALB_0134 or cdc:CD196_0498

47. UTP:cytidine 5'-phosphotransferase (rxn00368_c), EC 2.7.1.48
   UTP + Cytidine ⇌ UDP + CMP + H+  (cytosol)
   Genes: ial:IALB_0134 or cdc:CD196_0498

48. ATP:cytidine 5'-phosphotransferase (rxn00365_c), EC 2.7.1.-, 2.7.1.213, 2.7.1.48
   ATP + Cytidine ⇌ ADP + CMP + H+  (cytosol)
   Genes: ial:IALB_0134 or cdc:CD196_0498

49. GTP:cytidine 5'-phosphotransferase (rxn00369_c), EC 2.7.1.-, 2.7.1.48
   GTP + Cytidine ⇌ GDP + CMP + H+  (cytosol)
   Genes: ial:IALB_0134 or cdc:CD196_0498

50. 5'-Nucleotidase (Dcmp) (rxn29952_c), EC 3.1.3.-, 3.1.3.5
   H2O + dCMP → Deoxycytidine + Phosphate  (cytosol)
   Genes: tco:Theco_1499 or csh:Closa_3590 or caqu:CAQU_08040 or cck:Ccar_23420 or cdc:CD196_2377

51. Cytidine-5'-Monophosphate Phosphohydrolase (rxn32982_c), EC 3.1.3.5, 3.1.3.91
   H2O + CMP → Phosphate + Cytidine  (cytosol)
   Genes: tco:Theco_1499 or csh:Closa_3590 or caqu:CAQU_08040 or cck:Ccar_23420 or cdc:CD196_2377

52. 2',3'-Cyclic UMP 3'-nucleotidohydrolase (rxn19341_c), EC 3.1.4.16
   2',3'-Cyclic UMP + H2O ⇌ 3'-UMP + H+  (cytosol)
   Genes: psor:RSJ16_04590 or cck:Ccar_23420 or psor:RSJ16_04585

53. 3'-nucleotidase (3'-UMP) (rxn17767_c), EC 3.1.3.6
   H2O + 3'-UMP → Phosphate + Uridine  (cytosol)
   Genes: psor:RSJ16_04590 or cck:Ccar_23420 or psor:RSJ16_04585

54. 2',3'-Cyclic CMP 3'-nucleotidohydrolase (rxn19340_c), EC 3.1.4.16
   2',3'-Cyclic CMP + H2O ⇌ 3'-CMP + H+  (cytosol)
   Genes: psor:RSJ16_04590 or cck:Ccar_23420 or psor:RSJ16_04585

55. 3'-nucleotidase (3'-cMP) (rxn17766_c), EC 3.1.3.6
   H2O + 3'-CMP → Phosphate + Cytidine  (cytosol)
   Genes: psor:RSJ16_04590 or cck:Ccar_23420 or psor:RSJ16_04585

56. Dihydropyrimidinase (rxn31924_c), EC 3.5.2.2
   Hydrouracil + H2O ⇌ H+ + 3-Ureidopropanoate  (cytosol)
   Genes: cdf:CD630_31780 or cdc:CD196_1947

57. Beta-ureidopropionase (rxn33392_c), EC 3.5.1.6
   3-Ureidopropanoate + H2O + 2 H+ → CO2 + NH3 + beta-Alanine  (cytosol)
   Genes: rge:RGE_10000

58. 5,6-Dihydrothymine amidohydrolase (rxn02190_c), EC 3.5.2.2
   Dihydrothymine + H2O ⇌ 3-Ureidoisobutyrate + H+  (cytosol)
   Genes: cdf:CD630_31780 or cdc:CD196_1947

59. 3-Ureidoisobutyrate amidohydrolase (rxn15490_c), EC 3.5.1.6
   3-Ureidoisobutyrate + H2O + 2 H+ → L-3-Amino-isobutyrate + CO2 + NH3  (cytosol)
   Genes: rge:RGE_10000

60. Cytidylate Kinase (rxn27766_c), EC 2.7.4.14, 2.7.4.25
   ATP + CMP + H+ ⇌ ADP + CDP  (cytosol)
   Genes: cdc:CD196_1736

61. Cytosine aminohydrolase (rxn00717_c), EC 3.5.4.1
   H2O + H+ + Cytosine → NH3 + Uracil  (cytosol)
   Genes: loki:Lokiarch_40350

62. ODCase (rxn38244_c), EC 4.1.1.23
   H+ + Orotidylic acid → CO2 + UMP  (cytosol)
   Genes: cdc:CD196_3384

63. P1,P4-Bis(5'-Uridyl)-Tetraphosphate Uridylohydrolase (rxn00714_c), EC 3.6.1.17
   UppppU + H2O → UTP + H+ + UMP  (cytosol)
   Genes: tth:TT_C1859

64. CTP synthase (rxn33242_c), EC 6.3.4.2
   H2O + ATP + L-Glutamine + UTP → ADP + Phosphate + L-Glutamate + CTP + 2 H+  (cytosol)
   Genes: hhm:BN341_18130

65. Utp:Ammonia Ligase (Adp-Forming) (rxn32058_c), EC 6.3.4.2
   ATP + NH3 + UTP → ADP + Phosphate + CTP + 2 H+  (cytosol)
   Genes: hhm:BN341_18130

66. 3-Hydroxypropionate:Nadp+ Oxidoreductase (rxn16149_c), EC 1.1.1.-, 1.1.1.298
   Hydracrylic acid + NADP ⇌ NADPH + H+ + 3-Oxopropanoate  (cytosol)
   Genes: ccun:CCUN_0826